Path2Models BMID000000141563: Cysteine and methionine metabolism
Organism: Rhodospirillum centenum (strain ATCC 51521 / SW)
37 reactions and 43 genes.
The model assigns no subsystems; reactions are grouped by the KEGG pathway of their KEGG reaction, so a group may be only a fragment of its pathway. Arrows are two-way because the pipeline did not curate directions.

reaction | equation | compartment | EC | gene rule | PMID
MNXR1363_i: L-serine hydro-lyase (adding homocysteine; L-cystathionine-forming) | H2O + L-cystathionine dizwitterion <=> homocysteine zwitterion + L-serine | intracellular | 4.2.1.22 | RC1_1987 or MetaCyc_GHCM_1967_MONOMER | -
MNXR32404_i: O4-succinyl-L-homoserine:hydrogen sulfide S-(3-amino-3-carboxypropyl)transferase | O-succinyl-L-homoserinate(1-) + hydrogen sulfide <=> homocysteine zwitterion + succinate(2-) | intracellular | 2.5.1.-, 2.5.1.48, 4.2.99.9 | RC1_2590 or RC1_0523 or MetaCyc_GHCM_2568_MONOMER | -
MNXR1361_i: L-cystathionine L-homocysteine-lyase (deaminating; pyruvate-forming) | H2O + L-cystathionine dizwitterion <=> homocysteine zwitterion + NH4(+) + pyruvate | intracellular | 4.4.1.8 | RC1_1147 or MetaCyc_GHCM_1129_MONOMER | -
MNXR578_i: S-Adenosyl-L-homocysteine hydrolase | S-adenosyl-L-homocysteine + H2O <=> homocysteine zwitterion + adenosine | intracellular | 3.3.1.1 | RC1_2714 or MetaCyc_GHCM_2692_MONOMER | -
MNXR14935_i: O-acetyl-L-homoserine acetate-lyase (L-homocysteine forming) | H(+) + thioredoxin + trioxidosulfanidosulfate(1-) + O-acetyl-L-homoserine zwitterion <=> homocysteine zwitterion + thioredoxin disulfide + acetate + HSO(3)(-) | intracellular | 2.5.1.49 | RC1_0523 or RC1_1319 | -
MNXR30965_i: O3-acetyl-L-serine:hydrogen-sulfide 2-amino-2-carboxyethyltransferase | acetate + L-cysteine zwitterion <=> O-acetyl-L-serine zwitterion + hydrogen sulfide | intracellular | 2.5.1.47, 2.5.1.49, 2.5.1.65, 4.2.99.8 | RC1_3047 or MetaCyc_GHCM_3023_MONOMER | -
MNXR4808_i: acetyl-CoA:L-serine O-acetyltransferase | CoA + O-acetyl-L-serine zwitterion <=> acetyl-CoA(4-) + L-serine | intracellular | 2.3.1.30 | RC1_1619 or RC1_2198 or MetaCyc_GHCM_1600_MONOMER or MetaCyc_GHCM_2176_MONOMER | -
MNXR3046_i: Acetyl-CoA:L-homoserine O-acetyltransferase | CoA + O-acetyl-L-homoserine zwitterion <=> acetyl-CoA(4-) + L-homoserine zwitterion | intracellular | 2.3.1.31 | RC1_4083 or MetaCyc_GHCM_4057_MONOMER | -
MNXR3044_i: L-Homoserine:NAD+ oxidoreductase | H(+) + NADH(2-) + L-aspartate 4-semialdehyde <=> L-homoserine zwitterion + NAD(+) | intracellular | 1.1.1.3 | RC1_1305 | -
MNXR3045_i: L-homoserine:NADP+ oxidoreductase | H(+) + L-aspartate 4-semialdehyde + NADPH <=> L-homoserine zwitterion + NADP(+) | intracellular | 1.1.1.3 | RC1_1305 or MetaCyc_GHCM_1286_MONOMER | -
MNXR832_i: L-Aspartate-4-semialdehyde:NADP+ oxidoreductase (phosphorylating) | H(+) + 4-phosphonato-L-aspartic acid(2-) + NADPH <=> L-aspartate 4-semialdehyde + NADP(+) + phosphate | intracellular | 1.2.1.11 | RC1_3933 or MetaCyc_GHCM_3908_MONOMER | -
MNXR4858_i: (R)-2-hydroxyacid:NADP+ oxidoreductase | H(+) + 3-sulfonatopyruvate(2-) + NADPH <=> NADP(+) + (R)-3-sulfolactate | intracellular | 1.1.1.-, 1.1.1.272, 1.1.1.338 | RC1_0266 | -
MNXR31849_i: 3-Mercaptolactate:NAD+ oxidoreductase | H(+) + NADH(2-) + 3-mercaptopyruvate <=> NAD(+) + 3-Mercaptolactate | intracellular | 1.1.1.27 | RC1_3506 | -
MNXR1354_i: O3-Acetyl-L-serine acetate-lyase (adding hydrogen sulfide) | H(+) + S-sulfo-L-cysteine + acetate <=> trioxidosulfanidosulfate(1-) + O-acetyl-L-serine zwitterion | intracellular | 2.5.1.47, 2.5.1.48 | MetaCyc_GHCM_3023_MONOMER | -
MNXR5885_i: 3-Mercaptopyruvate:cyanide sulfurtransferase | pyruvate + trioxidosulfanidosulfate(1-) <=> 3-mercaptopyruvate + HSO(3)(-) | intracellular | 2.8.1.2 | RC1_1149 | -
MNXR1357_i: L-cysteine:2-oxoglutarate aminotransferase | 2-oxoglutarate + L-cysteine zwitterion <=> 3-mercaptopyruvate + glutamate(1-) | intracellular | 2.6.1.1 | RC1_1880 | -
MNXR30967_i: L-Cysteine:2-oxoglutarate aminotransferase | 2-oxoglutarate + L-cysteine zwitterion <=> 3-mercaptopyruvate + L-glutamate | intracellular | 2.6.1.1, 2.6.1.3 | RC1_1880 | -
MNXR31786_i: L-cysteate:2-oxoglutarate aminotransferase | 2-oxoglutarate + L-cysteate(1-) <=> 3-sulfonatopyruvate(2-) + L-glutamate | intracellular | 2.6.1.1 | RC1_1880 or MetaCyc_GHCM_1860_MONOMER | -
MNXR54915_i: 3-sulfino-L-alanine:2-oxoglutarate aminotransferase | 2-oxoglutarate + 3-sulfino-L-alanine <=> 3-sulfinyl-pyruvate + L-glutamate | intracellular | 2.6.1.-, 2.6.1.1 | RC1_1880 | -
MNXR32753_i: L-Cysteine hydrogen-sulfide-lyase (deaminating; pyruvate-forming) | H2O + L-cysteine zwitterion <=> H(+) + NH4(+) + pyruvate + hydrogen sulfide | intracellular | 4.1.99.1, 4.4.1.1, 4.4.1.8 | RC1_1147 or RC1_1986 | -
MNXR30666_i: O-acetyl-L-homoserine:hydrogen sulfide S-(3-amino-3-carboxypropyl)transferase | O-acetyl-L-homoserine zwitterion + hydrogen sulfide <=> homocysteine zwitterion + acetate | intracellular | 2.5.1.49, 4.2.99.10, 4.2.99.8 | RC1_1319 or RC1_0523 or MetaCyc_GHCM_1300_MONOMER | -
MNXR3488_i: O-Acetyl-L-homoserine succinate-lyase (adding cysteine) | H(+) + acetate + L-cystathionine dizwitterion <=> L-cysteine zwitterion + O-acetyl-L-homoserine zwitterion | intracellular | 2.5.1.48, 2.5.1.49, 4.2.99.9 | RC1_0523 | -
MNXR1358_i: L-cystathionine cysteine-lyase (deaminating; 2-oxobutanoate-forming) | H2O + L-cystathionine dizwitterion <=> NH4(+) + 2-oxobutanoate + L-cysteine zwitterion | intracellular | 4.4.1.1 | RC1_1986 or MetaCyc_GHCM_1967_MONOMER | -
MNXR4845_i: O-Succinyl-L-homoserine succinate-lyase (deaminating; 2-oxobutanoate-forming) | H(+) + H2O + O-succinyl-L-homoserinate(1-) <=> 2 H(+) + NH4(+) + 2-oxobutanoate + succinate(2-) | intracellular | 2.5.1.48, 4.2.99.9 | RC1_0523 or MetaCyc_GHCM_1966_MONOMER | -
MNXR1351_i: L-Cystine L-Cysteine-lyase (deaminating) | H2O + L-cystine zwitterion <=> NH4(+) + pyruvate + 3-disulfanyl-L-alanine zwitterion | intracellular | 4.4.1.1, 4.4.1.8 | RC1_1147 or RC1_1986 | -
MNXR4843_i: O-Succinyl-L-homoserine succinate-lyase (adding cysteine) | H(+) + succinate(2-) + L-cystathionine dizwitterion <=> L-cysteine zwitterion + O-succinyl-L-homoserinate(1-) | intracellular | 2.5.1.48, 4.2.99.9 | RC1_0523 or MetaCyc_GHCM_1966_MONOMER | -
MNXR4623_i: S-(5-deoxy-D-ribos-5-yl)-L-homocysteine homocysteine-lyase [(4S)-4,5-dihydroxypentan-2,3-dione-forming] | homocysteine zwitterion + (S)-4,5-dihydroxypentane-2,3-dione <=> S-(5-deoxy-D-ribos-5-yl)-L-homocysteine zwitterion | intracellular | 4.4.1.21 | - | -
MNXR579_i: S-Adenosyl-L-homocysteine homocysteinylribohydrolase | adenine + S-(5-deoxy-D-ribos-5-yl)-L-homocysteine zwitterion <=> S-adenosyl-L-homocysteine + H2O | intracellular | 3.2.2.9 | RC1_0642 or MetaCyc_GHCM_629_MONOMER | -
MNXR59724_i: S-Adenosyl-L-methionine:DNA (cytosine-5-)-methyltransferase | H(+) + a DNA 5-methylcytosine + S-adenosyl-L-homocysteine <=> DNA-Cytosines + S-adenosyl-L-methionine | intracellular | 2.1.1.37 | MetaCyc_GHCM_50_MONOMER or MetaCyc_GHCM_51_MONOMER | -
MNXR3487_i: ATP:L-methionine S-adenosyltransferase | H2O + ATP + L-methionine zwitterion <=> diphosphate(3-) + S-adenosyl-L-methionine + phosphate | intracellular | 2.5.1.6 | RC1_2972 or MetaCyc_GHCM_2948_MONOMER | -
MNXR3495_i: 5-Methyltetrahydrofolate:L-homocysteine S-methyltransferase | L-methionine zwitterion + (6S)-5,6,7,8-tetrahydrofolate <=> homocysteine zwitterion + 5-methyltetrahydrofolate(2-) | intracellular | 2.1.1.13, 2.1.1.14 | - | -
MNXR7613_i: 5-Methyltetrahydropteroyltri-L-glutamate:L-homocysteine S-methyltransferase | homocysteine zwitterion + 5-methyltetrahydropteroyltri-L-glutamate(4-) <=> tetrahydropteroyltri-L-glutamate(4-) + L-methionine zwitterion | intracellular | 2.1.1.14 | - | -
MNXR7341_i: N-Formyl-L-methionine amidohydrolase | H2O + N-formyl-L-methioninate <=> formate + L-methionine zwitterion | intracellular | 3.5.1.31 | MetaCyc_GHCM_2049_MONOMER | -
MNXR861_i: ATP:L-aspartate 4-phosphotransferase | ATP + L-aspartate(1-) <=> 4-phosphonato-L-aspartic acid(2-) + ADP | intracellular | 2.7.2.4 | RC1_2646 or MetaCyc_GHCM_2624_MONOMER | -
MNXR3650_i: 5-Methylthio-5-deoxy-D-ribose-1-phosphate ketol-isomerase | S-methyl-5-thio-alpha-D-ribose 1-phosphate(2-) <=> S-methyl-5-thio-D-ribulose 1-phosphate(2-) | intracellular | 5.3.1.23 | RC1_2726 or MetaCyc_GHCM_2704_MONOMER | -
MNXR55736_i: ATP:S5-methyl-5-thio-D-ribose 1-phosphotransferase | H(+) + S-methyl-5-thio-alpha-D-ribose 1-phosphate(2-) + ADP <=> ATP + 5-S-methyl-5-thio-alpha-D-ribofuranose | intracellular | 2.7.1.100 | RC1_3039 or MetaCyc_GHCM_3015_MONOMER | -
MNXR55735_i: Methylthioadenosine methylthioribohydrolase | adenine + 5-S-methyl-5-thio-alpha-D-ribofuranose <=> 5'-S-methyl-5'-thioadenosine + H2O | intracellular | 3.2.2.16, 3.2.2.9 | RC1_0642 or MetaCyc_GHCM_629_MONOMER | -